Fatty acid metabolism - Paraburkholderia sp. PGU19
KEGG pathway papg01212
Organism: Paraburkholderia sp. PGU19 (Prokaryotes > Bacteria > Betaproteobacteria > Burkholderiales)
Genes are placed on KEGG's reference pathway by orthology. The organism may not use every step.
Only part of this genome's gene assignments is listed here.
Class: Pathway map

[Reactions]
- Acetyl-[acyl-carrier protein] + Malonyl-[acyl-carrier protein] => Acetoacetyl-[acp]. Acetyl-[acyl-carrier protein] + Malonyl-[acyl-carrier protein] <=> Acetoacetyl-[acp] + CO2 + Acyl-carrier protein (R04355, EC 2.3.1.179). Catalysed by 3-oxoacyl-[acyl-carrier-protein] synthase II: fabF_1 (PPGU19_008490), fabF_2 (PPGU19_009920).
- But-2-enoyl-[acyl-carrier protein] => Butyryl-[acp]. Butyryl-[acp] + NAD+ <=> But-2-enoyl-[acyl-carrier protein] + NADH + H+ (R04429, EC 1.3.1.9). Catalysed by enoyl-[acyl-carrier protein] reductase I: fabI_1 (PPGU19_014060).
- But-2-enoyl-[acyl-carrier protein] => Butyryl-[acp]. Butyryl-[acp] + NADP+ <=> But-2-enoyl-[acyl-carrier protein] + NADPH + H+ (R04430, EC 1.3.1.10). Catalysed by enoyl-[acyl-carrier protein] reductase I: fabI_1.
- Butyryl-[acp] + Malonyl-[acyl-carrier protein] => 3-Oxohexanoyl-[acp]. Butyryl-[acp] + Malonyl-[acyl-carrier protein] <=> 3-Oxohexanoyl-[acp] + CO2 + Acyl-carrier protein (R04952, EC 2.3.1.179). Catalysed by 3-oxoacyl-[acyl-carrier-protein] synthase II: fabF_1, fabF_2.
- trans-Hex-2-enoyl-[acp] => Hexanoyl-[acp]. Hexanoyl-[acp] + NAD+ <=> trans-Hex-2-enoyl-[acp] + NADH + H+ (R04955, EC 1.3.1.9). Catalysed by enoyl-[acyl-carrier protein] reductase I: fabI_1.
- trans-Hex-2-enoyl-[acp] => Hexanoyl-[acp]. Hexanoyl-[acp] + NADP+ <=> trans-Hex-2-enoyl-[acp] + NADPH + H+ (R04956, EC 1.3.1.10). Catalysed by enoyl-[acyl-carrier protein] reductase I: fabI_1.
- Hexanoyl-[acp] + Malonyl-[acyl-carrier protein] => 3-Oxooctanoyl-[acp]. Hexanoyl-[acp] + Malonyl-[acyl-carrier protein] <=> 3-Oxooctanoyl-[acp] + CO2 + Acyl-carrier protein (R04957, EC 2.3.1.179). Catalysed by 3-oxoacyl-[acyl-carrier-protein] synthase II: fabF_1, fabF_2.
- trans-Oct-2-enoyl-[acp] => Octanoyl-[acp]. Octanoyl-[acp] + NAD+ <=> trans-Oct-2-enoyl-[acp] + NADH + H+ (R04958, EC 1.3.1.9). Catalysed by enoyl-[acyl-carrier protein] reductase I: fabI_1.
- trans-Oct-2-enoyl-[acp] => Octanoyl-[acp]. Octanoyl-[acp] + NADP+ <=> trans-Oct-2-enoyl-[acp] + NADPH + H+ (R04959, EC 1.3.1.10). Catalysed by enoyl-[acyl-carrier protein] reductase I: fabI_1.
- Octanoyl-[acp] + Malonyl-[acyl-carrier protein] => 3-Oxodecanoyl-[acp]. Octanoyl-[acp] + Malonyl-[acyl-carrier protein] <=> 3-Oxodecanoyl-[acp] + CO2 + Acyl-carrier protein (R04960, EC 2.3.1.179). Catalysed by 3-oxoacyl-[acyl-carrier-protein] synthase II: fabF_1, fabF_2.
- trans-Dec-2-enoyl-[acp] => Decanoyl-[acp]. Decanoyl-[acp] + NAD+ <=> trans-Dec-2-enoyl-[acp] + NADH + H+ (R04961, EC 1.3.1.9). Catalysed by enoyl-[acyl-carrier protein] reductase I: fabI_1.
- trans-Dec-2-enoyl-[acp] => Decanoyl-[acp]. Decanoyl-[acp] + NADP+ <=> trans-Dec-2-enoyl-[acp] + NADPH + H+ (R04962, EC 1.3.1.10). Catalysed by enoyl-[acyl-carrier protein] reductase I: fabI_1.
- Decanoyl-[acp] + Malonyl-[acyl-carrier protein] => 3-Oxododecanoyl-[acp]. Decanoyl-[acp] + Malonyl-[acyl-carrier protein] <=> 3-Oxododecanoyl-[acp] + CO2 + Acyl-carrier protein (R04963, EC 2.3.1.179). Catalysed by 3-oxoacyl-[acyl-carrier-protein] synthase II: fabF_1, fabF_2.
- trans-Dodec-2-enoyl-[acp] => Dodecanoyl-[acyl-carrier protein]. Dodecanoyl-[acyl-carrier protein] + NAD+ <=> trans-Dodec-2-enoyl-[acp] + NADH + H+ (R04724, EC 1.3.1.9). Catalysed by enoyl-[acyl-carrier protein] reductase I: fabI_1.
- trans-Dodec-2-enoyl-[acp] => Dodecanoyl-[acyl-carrier protein]. Dodecanoyl-[acyl-carrier protein] + NADP+ <=> trans-Dodec-2-enoyl-[acp] + NADPH + H+ (R04725, EC 1.3.1.10). Catalysed by enoyl-[acyl-carrier protein] reductase I: fabI_1.
- Dodecanoyl-[acyl-carrier protein] + Malonyl-[acyl-carrier protein] => 3-Oxotetradecanoyl-[acp]. Dodecanoyl-[acyl-carrier protein] + Malonyl-[acyl-carrier protein] <=> 3-Oxotetradecanoyl-[acp] + CO2 + Acyl-carrier protein (R04726, EC 2.3.1.179). Catalysed by 3-oxoacyl-[acyl-carrier-protein] synthase II: fabF_1, fabF_2.
- trans-Tetradec-2-enoyl-[acp] => Tetradecanoyl-[acp]. Tetradecanoyl-[acp] + NAD+ <=> trans-Tetradec-2-enoyl-[acp] + NADH + H+ (R04966, EC 1.3.1.9). Catalysed by enoyl-[acyl-carrier protein] reductase I: fabI_1.
- trans-Tetradec-2-enoyl-[acp] => Tetradecanoyl-[acp]. Tetradecanoyl-[acp] + NADP+ <=> trans-Tetradec-2-enoyl-[acp] + NADPH + H+ (R04967, EC 1.3.1.10). Catalysed by enoyl-[acyl-carrier protein] reductase I: fabI_1.
- Tetradecanoyl-[acp] + Malonyl-[acyl-carrier protein] => 3-Oxohexadecanoyl-[acp]. Tetradecanoyl-[acp] + Malonyl-[acyl-carrier protein] <=> 3-Oxohexadecanoyl-[acp] + CO2 + Acyl-carrier protein (R04968, EC 2.3.1.179). Catalysed by 3-oxoacyl-[acyl-carrier-protein] synthase II: fabF_1, fabF_2.
- trans-Hexadec-2-enoyl-[acp] => Hexadecanoyl-[acp]. Hexadecanoyl-[acp] + NAD+ <=> trans-Hexadec-2-enoyl-[acp] + NADH + H+ (R04969, EC 1.3.1.9). Catalysed by enoyl-[acyl-carrier protein] reductase I: fabI_1.
- trans-Hexadec-2-enoyl-[acp] => Hexadecanoyl-[acp]. Hexadecanoyl-[acp] + NADP+ <=> trans-Hexadec-2-enoyl-[acp] + NADPH + H+ (R04970, EC 1.3.1.10). Catalysed by enoyl-[acyl-carrier protein] reductase I: fabI_1.
- Palmitoyl-CoA => trans-Hexadec-2-enoyl-CoA. Palmitoyl-CoA + FAD <=> trans-Hexadec-2-enoyl-CoA + FADH2 (R01279, EC 1.3.8.7). Catalysed by acyl-CoA dehydrogenase: PPGU19_022540.
- Tetradecanoyl-CoA => trans-Tetradec-2-enoyl-CoA. Tetradecanoyl-CoA + FAD <=> trans-Tetradec-2-enoyl-CoA + FADH2 (R03990, EC 1.3.8.7). Catalysed by acyl-CoA dehydrogenase: PPGU19_022540.
- Lauroyl-CoA => 2-trans-Dodecenoyl-CoA. Lauroyl-CoA + FAD <=> 2-trans-Dodecenoyl-CoA + FADH2 (R03857, EC 1.3.8.7). Catalysed by acyl-CoA dehydrogenase: PPGU19_022540.
- Decanoyl-CoA => trans-Dec-2-enoyl-CoA. Decanoyl-CoA + FAD <=> trans-Dec-2-enoyl-CoA + FADH2 (R04754, EC 1.3.8.7). Catalysed by acyl-CoA dehydrogenase: PPGU19_022540.
- Octanoyl-CoA => trans-Oct-2-enoyl-CoA. Octanoyl-CoA + FAD <=> trans-Oct-2-enoyl-CoA + FADH2 (R03777, EC 1.3.8.7). Catalysed by acyl-CoA dehydrogenase: PPGU19_022540.
- Hexanoyl-CoA => trans-Hex-2-enoyl-CoA. Hexanoyl-CoA + FAD <=> trans-Hex-2-enoyl-CoA + FADH2 (R04751, EC 1.3.8.7). Catalysed by acyl-CoA dehydrogenase: PPGU19_022540.
- Butanoyl-CoA <=> Crotonoyl-CoA. Butanoyl-CoA + FAD <=> FADH2 + Crotonoyl-CoA (R01175, EC 1.3.8.7). Catalysed by acyl-CoA dehydrogenase: PPGU19_022540.
- Acetyl-CoA => Malonyl-CoA. ATP + Acetyl-CoA + HCO3- <=> ADP + Orthophosphate + Malonyl-CoA (R00742, EC 6.4.1.2). Catalysed by acetyl-CoA carboxylase, biotin carboxylase subunit: accC (PPGU19_030010); acetyl-CoA carboxylase carboxyl transferase subunit beta: accD (PPGU19_056210).
- Acetyl-CoA + Malonyl-[acyl-carrier protein] => Acetoacetyl-[acp]. Acetyl-CoA + Malonyl-[acyl-carrier protein] <=> Acetoacetyl-[acp] + CoA + CO2 (R10707, EC 2.3.1.180). Catalysed by 3-oxoacyl-[acyl-carrier-protein] synthase III: fabH (PPGU19_009880).
- Hexadecanoic acid => Palmitoyl-CoA. ATP + Hexadecanoic acid + CoA <=> AMP + Palmitoyl-CoA + Diphosphate (R01280, EC 6.2.1.3). Catalysed by long-chain-fatty-acid---CoA ligase: fadD_1 (PPGU19_020170), fadD_2 (PPGU19_030570).
- Hexadecanoyl-[acp] => 3-Oxostearoyl-[acp]. Hexadecanoyl-[acp] + Malonyl-[acyl-carrier protein] <=> 3-Oxostearoyl-[acp] + Acyl-carrier protein + CO2 (R07762, EC 2.3.1.179). Catalysed by 3-oxoacyl-[acyl-carrier-protein] synthase II: fabF_1, fabF_2.
- (2E)-Octadecenoyl-[acp] => Octadecanoyl-[acyl-carrier protein]. (2E)-Octadecenoyl-[acp] + NADH + H+ <=> Octadecanoyl-[acyl-carrier protein] + NAD+ (R07765, EC 1.3.1.9). Catalysed by enoyl-[acyl-carrier protein] reductase I: fabI_1.

[Modules complete in this genome]
- beta-Oxidation, acyl-CoA synthesis (M00086)
- beta-Oxidation (M00087)
